Pantothenate and CoA biosynthesis in an organism or community that the file does not name
Subsystem of acIB2-FNE-F8 (celawson87/reverseEcology), a genome-scale metabolic model of an organism or community that the file does not name. It holds 7 reactions and 6 genes.
The model file names no subsystems; reactions are grouped by the subsystem or pathway that their identifiers have in BiGG, VMH, KEGG or MetaCyc, so a group may be only a fragment of its pathway.

reaction | equation | compartment | EC | gene rule | PMID
rxn00898_c: 2,3-Dihydroxy-3-methylbutanoate hydro-lyase | 2,3-Dihydroxy-isovalerate → H2O + 3-Methyl-2-oxobutanoate | cytosol | 4.2.1.9 | acIB2-FNE-F8_CDS_3068 | -
rxn12510_c: ATP:pantothenate 4'-phosphotransferase | ATP + PAN ⇌ ADP + 4-phosphopantothenate | cytosol | 2.7.1.33 | acIB2-FNE-F8_CDS_3387 | -
rxn09177_c: phosphopantothenate-cysteine ligase | CTP + L-Cysteine + 4-phosphopantothenate → PPi + CMP + (R)-4'-Phosphopantothenoyl-L-cysteine | cytosol | 6.3.2.5 | acIB2-FNE-F8_CDS_2643 or acIB2-FNE-F8_CDS_2840 | -
rxn02341_c: N-[(R)-4'-Phosphopantothenoyl]-L-cysteine carboxy-lyase | H+ + (R)-4'-Phosphopantothenoyl-L-cysteine → CO2 + Phosphopantetheine | cytosol | 4.1.1.36 | (acIB2-FNE-F8_CDS_2643 or acIB2-FNE-F8_CDS_2840) and (acIB2-FNE-F8_CDS_2643 or acIB2-FNE-F8_CDS_2840) | -
rxn02175_c: ATP:pantetheine-4'-phosphate adenylyltransferase | ATP + Phosphopantetheine ⇌ PPi + Dephospho-CoA | cytosol | 2.7.7.3 | acIB2-FNE-F8_CDS_3441 | -
rxn00100_c: ATP:dephospho-CoA 3'-phosphotransferase | ATP + Dephospho-CoA → ADP + CoA | cytosol | 2.7.1.24 | acIB2-FNE-F8_CDS_3651 | -
rxn12512_c: 4 Phosphopantothenate L cysteine ligase | ATP + L-Cysteine + 4-phosphopantothenate → PPi + AMP + (R)-4'-Phosphopantothenoyl-L-cysteine | cytosol | 6.3.2.5, 6.3.2.51 | acIB2-FNE-F8_CDS_2643 or acIB2-FNE-F8_CDS_2840 | -

Genes: acIB2-FNE-F8_CDS_3651, acIB2-FNE-F8_CDS_2643, acIB2-FNE-F8_CDS_2840, acIB2-FNE-F8_CDS_3068, acIB2-FNE-F8_CDS_3387, acIB2-FNE-F8_CDS_3441